AGORA2 Escherichia coli B str REL606: Methionine and cysteine metabolism
Organism: Escherichia coli B str REL606
27 reactions and 39 genes.

1. homoserine O-succinyltransferase, EC 2.3.1.46
   L-homoserine + Succinyl-CoA → CoA + O-Succinyl-L-homoserine  (cytosol)
   Genes: 413997.3.4085.peg
   MetaNetX MNXR3051

2. O-succinylhomoserine lyase reversible, EC 4.2.99.9
   L-cysteine + O-Succinyl-L-homoserine ⇌ L-cystathionine + H+ + Succinate  (cytosol)
   Genes: WP_001301270.1 or ECB_RS20280
   MetaNetX MNXR15065

3. cystathionine b-lyase, EC 4.4.1.8
   L-cystathionine + H2O → L-homocysteine + Ammonium + Pyruvate  (cytosol)
   Genes: 413997.3.3018_18.peg
   MetaNetX MNXR93712

4. Adenosylhomocysteinase, EC 3.3.1.1
   S-Adenosyl-L-homocysteine + H2O ⇌ Adenosine + L-homocysteine  (cytosol)
   Genes: ECB_RS19665 or WP_000891621.1 or WP_001007155.1
   MetaNetX MNXR578

5. Cystathionine Beta-Synthase, EC 4.2.1.22
   L-homocysteine + L-serine → L-cystathionine + H2O  (cytosol)
   Genes: 413997.3.2419_5.peg or 413997.3.2427_7.peg
   Rhea 10115; KEGG R01290; MetaNetX MNXR97019

6. Methionine Synthase, EC 2.1.1.13
   5-Methyltetrahydrofolate + L-homocysteine → H+ + L-methionine + 5,6,7,8-Tetrahydrofolate  (cytosol)
   Genes: 413997.3.4094.peg
   Rhea 11175; KEGG R00946; MetaNetX MNXR101481

7. Methionine Adenosyltransferase, EC 2.5.1.6
   ATP + H2O + L-methionine → S-Adenosyl-L-methionine + phosphate + Diphosphate  (cytosol)
   Genes: ECB_RS14650
   Rhea 21083; KEGG R00177; MetaNetX MNXR101407

8. Methyltransferase, EC 2.1.1.-
   5 Methyltetrahydropteroyltri L glutamate + S-Adenosyl-L-homocysteine + H+ ⇌ S-Adenosyl-L-methionine + Tetrahydropteroyltri L glutamate  (cytosol)
   Genes: ECB_RS19625
   MetaNetX MNXR29256

9. S-adenosyl-L-methionine:(S)-coclaurine-N-methyltransferase
   S-Adenosyl-L-methionine + (S)-Coclaurine ⇌ S-Adenosyl-L-homocysteine + H+ + (S)-N-Methylcoclaurine  (cytosol)
   Genes: WP_001286597.1 or ECB_RS07815

10. S-adenosylhomocysteine nucleosidase reversible, EC 3.2.2.9
   S-Adenosyl-L-homocysteine + H2O ⇌ Adenine + S-Ribosyl-L-homocysteine  (cytosol)
   Genes: ECB_RS00825 and ECB_RS00825
   MetaNetX MNXR579

11. S-ribosylhomocysteine cleavage enzyme, EC 4.4.1.21
   S-Ribosyl-L-homocysteine → 4,5-dihydroxy-2,3-pentanedione + L-homocysteine  (cytosol)
   Genes: WP_001130211.1 or ECB_RS13410
   MetaNetX MNXR4623

12. 5 methyltetrahydropteroyltriglutamate homocysteine S methyltransferase, EC 2.1.1.14
   5 Methyltetrahydropteroyltri L glutamate + L-homocysteine → L-methionine + Tetrahydropteroyltri L glutamate  (cytosol)
   Genes: 413997.3.3888_18.peg
   MetaNetX MNXR7613

13. L-methionine-S-oxide reductase, reversible, EC 1.8.4.13, 1.8.4.14
   L-Methionine Sulfoxide + Reduced thioredoxin ⇌ H2O + L-methionine + Oxidized thioredoxin  (cytosol)
   Genes: ECB_RS21765
   MetaNetX MNXR83306

14. cysteine synthase (Thiosulfate), EC 2.5.1.47
   O-Acetyl-L-serine + Reduced thioredoxin + thiosulfate(2-) ⇌ Acetate + L-cysteine + H+ + Sulfite + Oxidized thioredoxin  (cytosol)
   Genes: ECB_RS12205
   MetaNetX MNXR82091

15. Cysteine Desulfhydrase, EC 4.4.1.1
   L-cysteine + H2O → Hydrogen sulfide + Ammonium + Pyruvate  (cytosol)
   Genes: ECB_RS15225 or WP_001320425.1
   MetaNetX MNXR82085

16. cysteine synthase, EC 2.5.1.47
   O-Acetyl-L-serine + Hydrogen sulfide → Acetate + L-cysteine + H+  (cytosol)
   Genes: 413997.3.2419_5.peg or 413997.3.2427_7.peg
   MetaNetX MNXR30965

17. O-Acetyl-L-homoserine succinate-lyase (adding cysteine), EC 2.5.1.48
   O-Acetyl-L-homoserine + L-cysteine → Acetate + L-cystathionine + H+  (cytosol)
   Genes: 413997.3.4020.peg
   MetaNetX MNXR79604

18. 3-sulfolactate bisulfite-lyase
   3-Sulfolactate ⇌ H+ + Pyruvate + Sulfite  (cytosol)
   Genes: WP_001237796.1 or ECB_RS08555

19. 3-Mercaptopyruvate:Cyanide Sulfurtransferase, EC 2.8.1.2
   3-mercaptopyruvate + Sulfite → Pyruvate + thiosulfate(2-)  (cytosol)
   Genes: ECB_RS03960 or WP_000951213.1
   Rhea 21743; KEGG R03105

20. S-adenosyl-L-methionine:S-adenosyl-L-methionine 3-amino-3-carboxypropyltransferase
   3 S-Adenosyl-L-methionine ⇌ 3 5-Methylthioadenosine + 4 H+ + Nicotianamine  (cytosol)
   Genes: ECB_RS12205

21. O-succinylhomoserine lyase (elimination), reversible, EC 4.2.99.9
   H2O + O-Succinyl-L-homoserine ⇌ 2-Oxobutanoate + H+ + Ammonium + Succinate  (cytosol)
   Genes: ECB_RS20280 or WP_001301270.1
   MetaNetX MNXR84197

22. 3-Mercaptolactate:NAD+ Oxidoreductase, EC 1.1.1.27
   3-Mercaptolactate + NAD+ ⇌ H+ + 3-mercaptopyruvate + NADH  (cytosol)
   Genes: ECB_RS18340
   MetaNetX MNXR69411

23. 3-Mercaptopyruvate Sulfurtransferase, EC 2.8.1.2
   hydrogen cyanide + 3-mercaptopyruvate → H+ + Pyruvate + thiocyanate  (cytosol)
   Genes: WP_000951213.1 or ECB_RS03960
   KEGG R03106; MetaNetX MNXR101422

24. RE3009C
   Phosphoadenosine phosphosulfate + Reduced thioredoxin → 2 H+ + adenosine 3,5-bismonophosphate(4-) + Sulfite + Oxidized thioredoxin  (cytosol)
   Genes: (unknown gene and ECB_RS13780) or (WP_000526503.1 or WP_000534631.1 or WP_000213028.1)
   MetaNetX MNXR83571

25. Serine acetyltransferase (EC 2.3.1.30)
   Acetyl-CoA + L-serine → O-Acetyl-L-serine + CoA  (cytosol)
   Genes: 413997.3.317_4.peg or 413997.3.3639_1.peg
   MetaNetX MNXR4808

26. 2-keto-4-methylthiobutyrate transamination, EC 2.6.1.5, 2.6.1.57
   2-keto-4-methylthiobutyrate + L-glutamate → 2-Oxoglutarate + L-methionine  (cytosol)
   Genes: ECB_RS02965
   KEGG R07396; MetaNetX MNXR95923

27. L-Serine Ammonia-Lyase Ec:4.3.1.17
   L-serine → Ammonium + Pyruvate  (cytosol)
   Genes: WP_000624298.1 or ((ECB_RS13960 or ECB_RS15750 or ECB_RS09420) and (ECB_RS13960 or ECB_RS15750 or ECB_RS09420))
   MetaNetX MNXR84190

Genes: ECB_RS19625, ECB_RS19665, WP_000891621.1, WP_001007155.1, ECB_RS00825, WP_001286597.1, ECB_RS07815, ECB_RS12205, ECB_RS15225, WP_001320425.1, 413997.3.2419_5.peg, 413997.3.2427_7.peg, 413997.3.3018_18.peg, ECB_RS03960, WP_000951213.1, 413997.3.4085.peg, ECB_RS18340, ECB_RS14650, 413997.3.4020.peg, 413997.3.4094.peg, ECB_RS21765, 413997.3.3888_18.peg, ECB_RS13780, WP_000526503.1, WP_000534631.1, WP_000213028.1, WP_001130211.1, ECB_RS13410, 413997.3.317_4.peg, 413997.3.3639_1.peg, WP_001301270.1, ECB_RS20280, WP_001237796.1, ECB_RS08555, ECB_RS02965, WP_000624298.1, ECB_RS13960, ECB_RS15750, ECB_RS09420